One subsystem of EMBL GEMs Paludibacter propionicigenes WB4, a genome-scale metabolic model of Paludibacter propionicigenes WB4: 109 reactions and 89 genes.
The model file names no subsystems; reactions are grouped by the subsystem or pathway that their identifiers have in BiGG, VMH, KEGG or MetaCyc, so a group may be only a fragment of its pathway.

1. 4-amino-4-deoxychorismate synthase, EC 2.6.1.85
   Chorismate + L-Glutamine -> 4-amino-4-deoxychorismate + L-Glutamate  (cytosol)
   Genes: WP_013443581.1 and WP_013446390.1

2. 4-aminobenzoate synthase, EC 4.1.3.38
   4-amino-4-deoxychorismate -> 4-Aminobenzoate + H+ + Pyruvate  (cytosol)
   Genes: WP_013443536.1

3. Dihydropteroate synthase, EC 2.5.1.15
   4-Aminobenzoate + 6-hydroxymethyl-dihydropterin pyrophosphate -> Dihydropteroate + Diphosphate  (cytosol)
   Genes: WP_013445432.1

4. Dihydrofolate synthase, EC 6.3.2.17
   ATP + Dihydropteroate + L-Glutamate -> ADP + 7,8-Dihydrofolate + H+ + Phosphate  (cytosol)
   Genes: WP_013444164.1 or WP_013445432.1

5. Dihydrofolate reductase, EC 1.5.1.3
   7,8-Dihydrofolate + H+ + Nicotinamide adenine dinucleotide phosphate - reduced <-> Nicotinamide adenine dinucleotide phosphate + 5,6,7,8-Tetrahydrofolate  (cytosol)
   Genes: WP_013444380.1

6. 1-deoxy-D-xylulose 5-phosphate synthase, EC 2.2.1.7
   Glyceraldehyde 3-phosphate + H+ + Pyruvate -> CO2 + 1-deoxy-D-xylulose 5-phosphate  (cytosol)
   Genes: WP_013443666.1

7. 1-deoxy-D-xylulose reductoisomerase, EC 1.1.1.267
   1-deoxy-D-xylulose 5-phosphate + H+ + Nicotinamide adenine dinucleotide phosphate - reduced -> 2-C-methyl-D-erythritol 4-phosphate + Nicotinamide adenine dinucleotide phosphate  (cytosol)
   Genes: WP_013446337.1

8. 2-C-methyl-D-erythritol 4-phosphate cytidylyltransferase, EC 2.7.7.60
   2-C-methyl-D-erythritol 4-phosphate + CTP + H+ -> 4-(cytidine 5'-diphospho)-2-C-methyl-D-erythritol + Diphosphate  (cytosol)
   Genes: WP_013445888.1

9. 4-(cytidine 5'-diphospho)-2-C-methyl-D-erythritol kinase, EC 2.7.1.148
   4-(cytidine 5'-diphospho)-2-C-methyl-D-erythritol + ATP -> 2-phospho-4-(cytidine 5'-diphospho)-2-C-methyl-D-erythritol + ADP + H+  (cytosol)
   Genes: WP_013444345.1

10. 2-C-methyl-D-erythritol 2,4-cyclodiphosphate synthase, EC 4.6.1.12
   2-phospho-4-(cytidine 5'-diphospho)-2-C-methyl-D-erythritol -> 2-C-methyl-D-erythritol 2,4-cyclodiphosphate + CMP  (cytosol)
   Genes: WP_013444825.1

11. 2C-methyl-D-erythritol 2,4 cyclodiphosphate dehydratase
   2-C-methyl-D-erythritol 2,4-cyclodiphosphate + Nicotinamide adenine dinucleotide - reduced -> 1-hydroxy-2-methyl-2-(E)-butenyl 4-diphosphate + H2O + Nicotinamide adenine dinucleotide  (cytosol)
   Genes: WP_013443688.1

12. 1-hydroxy-2-methyl-2-(E)-butenyl 4-diphosphate reductase (dmpp), EC 1.17.1.2
   H+ + 1-hydroxy-2-methyl-2-(E)-butenyl 4-diphosphate + Nicotinamide adenine dinucleotide - reduced -> Dimethylallyl diphosphate + H2O + Nicotinamide adenine dinucleotide  (cytosol)
   Genes: WP_013443791.1 or WP_013446295.1

13. Dimethylallyltranstransferase, EC 2.5.1.1
   Dimethylallyl diphosphate + Isopentenyl diphosphate -> Geranyl diphosphate + Diphosphate  (cytosol)
   Genes: WP_013445577.1 or WP_049777040.1

14. Geranyltranstransferase, EC 2.5.1.10
   Geranyl diphosphate + Isopentenyl diphosphate -> Farnesyl diphosphate + Diphosphate  (cytosol)
   Genes: WP_013445577.1 or WP_049777040.1

15. Heme O synthase, EC 2.5.1.-
   Farnesyl diphosphate + H2O + Protoheme -> Heme O + Diphosphate  (cytosol)
   Genes: WP_013446434.1

16. Octaprenyl pyrophosphate synthase, EC 2.5.1.90
   Farnesyl diphosphate + 5 Isopentenyl diphosphate -> All-trans-Octaprenyl diphosphate + 5 Diphosphate  (cytosol)
   Genes: WP_049777040.1

17. 1,4-dihydroxy-2-naphthoate octaprenyltransferase
   1,4-Dihydroxy-2-naphthoate + All-trans-Octaprenyl diphosphate -> 2-Demethylmenaquinone 8 + CO2 + H+ + Diphosphate  (cytosol)
   Genes: WP_013445046.1

18. S-adenosylmethione:2-demethylmenaquinone methyltransferase
   2-Demethylmenaquinone 8 + S-Adenosyl-L-methionine -> S-Adenosyl-L-homocysteine + H+ + Menaquinone 8  (cytosol)
   Genes: WP_013443907.1

19. 1,4-dihydroxy-2-naphthoate octaprenyltransferase, EC 2.5.1.74
   1,4-Dihydroxy-2-naphthoate + H+ + All-trans-Octaprenyl diphosphate -> 2-Demethylmenaquinol 8 + CO2 + Diphosphate  (cytosol)
   Genes: WP_013445046.1

20. S-adenosylmethione:2-demthylmenaquinole methyltransferase (menaquinone 8), EC 2.1.1.163
   2-Demethylmenaquinol 8 + S-Adenosyl-L-methionine -> S-Adenosyl-L-homocysteine + H+ + Menaquinol 8  (cytosol)
   Genes: WP_013443907.1

21. Undecaprenyl diphosphate synthase, EC 2.5.1, 2.5.1.31, 2.5.1.
   Farnesyl diphosphate + 8 Isopentenyl diphosphate -> 8 Diphosphate + Undecaprenyl diphosphate  (cytosol)
   Genes: WP_013444958.1

22. Isopentenyl-diphosphate D-isomerase, EC 5.3.3.2
   Isopentenyl diphosphate <-> Dimethylallyl diphosphate  (cytosol)
   Genes: WP_013444499.1

23. 1-hydroxy-2-methyl-2-(E)-butenyl 4-diphosphate reductase (ipdp), EC 1.17.1.2
   H+ + 1-hydroxy-2-methyl-2-(E)-butenyl 4-diphosphate + Nicotinamide adenine dinucleotide - reduced -> H2O + Isopentenyl diphosphate + Nicotinamide adenine dinucleotide  (cytosol)
   Genes: WP_013443791.1 or WP_013446295.1

24. Pyridoxine 5'-phosphate synthase
   1-deoxy-D-xylulose 5-phosphate + Nicotinamide adenine dinucleotide + O-Phospho-4-hydroxy-L-threonine -> CO2 + H+ + 2 H2O + Nicotinamide adenine dinucleotide - reduced + Pyridoxine 5'-phosphate + Phosphate  (cytosol)
   Genes: WP_013445004.1 or (WP_013445004.1 and WP_013446362.1)

25. Pyridoxine 5'-phosphate oxidase, EC 1.4.3.5
   O2 + Pyridoxine 5'-phosphate -> Hydrogen peroxide + Pyridoxal 5'-phosphate  (cytosol)
   Genes: WP_013443629.1

26. D-alanine transaminase
   D-Alanine + Pyridoxal 5'-phosphate -> Pyridoxamine 5'-phosphate + Pyruvate  (cytosol)
   Genes: WP_013444014.1

27. Hypothetical enyme, EC 3.1.3.74
   H2O + Pyridoxamine 5'-phosphate -> Phosphate + Pyridoxamine  (cytosol)

28. Pyridoxamine 5'-phosphate oxidase, EC 1.4.3.5
   H2O + O2 + Pyridoxamine 5'-phosphate -> Hydrogen peroxide + Ammonium + Pyridoxal 5'-phosphate  (cytosol)
   Genes: WP_013443629.1

29. Alanine transaminase
   L-Alanine + Pyridoxal 5'-phosphate -> Pyridoxamine 5'-phosphate + Pyruvate  (cytosol)
   Genes: WP_013444014.1

30. Pyridoxal 5-phosphate phosphatase, EC 3.1.3.74
   H2O + Pyridoxal 5'-phosphate -> Phosphate + Pyridoxal  (cytosol)
   Genes: WP_013445612.1

31. Pyridoxal kinase, EC 2.7.1.35
   ATP + Pyridoxal -> ADP + H+ + Pyridoxal 5'-phosphate  (cytosol)

32. Gamma-glutamylcysteine synthetase, EC 6.3.2.2
   ATP + L-Cysteine + L-Glutamate -> ADP + Gamma-L-Glutamyl-L-cysteine + H+ + Phosphate  (cytosol)
   Genes: WP_041620353.1

33. Glutathione synthetase, EC 6.3.2.3
   ATP + Gamma-L-Glutamyl-L-cysteine + Glycine -> ADP + Reduced glutathione + H+ + Phosphate  (cytosol)

34. Glutathione oxidoreductase, EC 1.8.1.7
   Oxidized glutathione + H+ + Nicotinamide adenine dinucleotide phosphate - reduced <-> 2 Reduced glutathione + Nicotinamide adenine dinucleotide phosphate  (cytosol)

35. Glutamyl-tRNA synthetase, EC 6.1.1.24
   ATP + L-Glutamate + TRNA (Glu) -> AMP + L-Glutamyl-tRNA(Glu) + Diphosphate  (cytosol)
   Genes: WP_013444841.1

36. Glutamyl-tRNA reductase, EC 1.2.1.70
   L-Glutamyl-tRNA(Glu) + H+ + Nicotinamide adenine dinucleotide phosphate - reduced -> L-Glutamate 1-semialdehyde + Nicotinamide adenine dinucleotide phosphate + TRNA (Glu)  (cytosol)
   Genes: WP_013446086.1

37. Glutamate-1-semialdehyde aminotransferase, EC 5.4.3.8
   L-Glutamate 1-semialdehyde <-> 5-Amino-4-oxopentanoate  (cytosol)
   Genes: WP_013446082.1

38. Porphobilinogen synthase, EC 4.2.1.24
   2 5-Amino-4-oxopentanoate -> H+ + 2 H2O + Porphobilinogen  (cytosol)
   Genes: WP_013446083.1

39. Hydroxymethylbilane synthase, EC 4.3.1.8
   H2O + 4 Porphobilinogen -> Hydroxymethylbilane + 4 Ammonium  (cytosol)
   Genes: WP_013446085.1

40. Uroporphyrinogen-III synthase, EC 4.2.1.75
   Hydroxymethylbilane -> H2O + Uroporphyrinogen III  (cytosol)
   Genes: WP_013446077.1 or WP_013446084.1

41. Uroporphyrinogen methyltransferase, EC 2.1.1.107
   2 S-Adenosyl-L-methionine + Uroporphyrinogen III -> 2 S-Adenosyl-L-homocysteine + Dihydrosirohydrochlorin + H+  (cytosol)
   Genes: WP_013446076.1 or WP_013446077.1 or WP_013446084.1

42. Sirohydrochlorin dehydrogenase (NAD), EC 1.3.1.76
   Dihydrosirohydrochlorin + Nicotinamide adenine dinucleotide -> H+ + Nicotinamide adenine dinucleotide - reduced + Sirohydrochlorin  (cytosol)
   Genes: WP_013446052.1 or WP_013446076.1 or WP_013446077.1

43. Sirohydrochlorin ferrochelatase, EC 4.99.1.4
   Fe2+ + Sirohydrochlorin -> 3 H+ + Siroheme  (cytosol)
   Genes: WP_013446052.1 or WP_013446076.1 or WP_013446077.1

44. Uroporphyrinogen decarboxylase (uroporphyrinogen III), EC 4.1.1.37
   4 H+ + Uroporphyrinogen III -> 4 CO2 + Coproporphyrinogen III  (cytosol)
   Genes: WP_013446081.1

45. Coproporphyrinogen oxidase (O2 required), EC 1.3.3.3
   Coproporphyrinogen III + 2 H+ + O2 -> 2 CO2 + 2 H2O + Protoporphyrinogen IX  (cytosol)
   Genes: WP_013444131.1

46. Protoporphyrinogen oxidase (aerobic), EC 1.3.3.4
   1.5 O2 + Protoporphyrinogen IX -> 3 H2O + Protoporphyrin  (cytosol)
   Genes: WP_013444884.1

47. Ferrochelatase, EC 4.99.1.1
   Fe2+ + Protoporphyrin -> 2 H+ + Protoheme  (cytosol)
   Genes: WP_013446079.1

48. Oxygen Independent coproporphyrinogen-III oxidase, EC 1.3.99.22
   2 S-Adenosyl-L-methionine + Coproporphyrinogen III -> 2 CO2 + 2 5'-Deoxyadenosine + 2 L-Methionine + Protoporphyrinogen IX  (cytosol)
   Genes: WP_013446080.1

49. 5'-deoxyadenosine nuclosidase
   5'-Deoxyadenosine + H2O -> 5'-deoxyribose + Adenine  (cytosol)
   Genes: WP_013444172.1

50. O-Phospho-4-hydroxy-L-threonine:2-oxoglutarate aminotransferase, EC 2.6.1.52
   L-Glutamate + 2-Oxo-3-hydroxy-4-phosphobutanoate <-> 2-Oxoglutarate + O-Phospho-4-hydroxy-L-threonine  (cytosol)

51. 2-oxoglutarate decarboxylase, EC 4.1.1.71
   2-Oxoglutarate + H+ + Thiamine diphosphate -> CO2 + Succinate semialdehyde-thiamin diphosphate anion  (cytosol)
   Genes: WP_013445048.1

52. 2-succinyl-6-hydroxy-2,4-cyclohexadiene 1-carboxylate synthase
   Isochorismate + Succinate semialdehyde-thiamin diphosphate anion -> 2-Succinyl-6-hydroxy-2,4-cyclohexadiene-1-carboxylate + Pyruvate + Thiamine diphosphate  (cytosol)
   Genes: WP_013445048.1

53. O-succinylbenzoate-CoA synthase, EC 4.2.1.113
   2-Succinyl-6-hydroxy-2,4-cyclohexadiene-1-carboxylate -> H2O + O-Succinylbenzoate  (cytosol)
   Genes: WP_013444007.1

54. O-succinylbenzoate-CoA ligase, EC 6.2.1.26
   ATP + Coenzyme A + O-Succinylbenzoate -> AMP + Diphosphate + O-Succinylbenzoyl-CoA  (cytosol)
   Genes: WP_013445044.1

55. 1,4-dihydroxy-2-napthoyl-CoA synthase
   H+ + O-Succinylbenzoyl-CoA -> 1,4-dihydroxy-2-napthoyl-CoA + H2O  (cytosol)
   Genes: WP_013445047.1

56. 1,4-dihydroxy-2-napthoyl-CoA thioesterase
   1,4-dihydroxy-2-napthoyl-CoA + H2O -> Coenzyme A + 1,4-Dihydroxy-2-naphthoate + H+  (cytosol)

57. Naphthoate synthase, EC 4.1.3.36
   O-Succinylbenzoyl-CoA -> Coenzyme A + 1,4-Dihydroxy-2-naphthoate  (cytosol)
   Genes: WP_013445047.1

58. 4-Hydroxy-L-threonine synthase, EC 4.2.3.1
   H2O + O-Phospho-4-hydroxy-L-threonine -> 4-Hydroxy-L-threonine + Phosphate  (cytosol)
   Genes: WP_013446250.1

59. 4-Hydroxy-L-threonine kinase, EC 2.7.1
   4-Hydroxy-L-threonine + ATP -> ADP + H+ + O-Phospho-4-hydroxy-L-threonine  (cytosol)

60. Aspartate 1-decarboxylase, EC 4.1.1.15
   L-Aspartate + H+ -> Beta-Alanine + CO2  (cytosol)
   Genes: WP_013444816.1

61. Pantothenate synthase, EC 6.3.2.1
   Beta-Alanine + ATP + (R)-Pantoate -> AMP + H+ + (R)-Pantothenate + Diphosphate  (cytosol)
   Genes: WP_013444817.1

62. Pantothenate kinase, EC 2.7.1.33
   ATP + (R)-Pantothenate -> D-4'-Phosphopantothenate + ADP + H+  (cytosol)
   Genes: WP_013444714.1 or WP_013444723.1

63. Phosphopantothenate-cysteine ligase, EC 6.3.2.5
   D-4'-Phosphopantothenate + CTP + L-Cysteine -> N-((R)-4-Phosphopantothenoyl)-L-cysteine + CMP + H+ + Diphosphate  (cytosol)
   Genes: WP_013444448.1

64. Phosphopantothenoylcysteine decarboxylase, EC 4.1.1.36
   N-((R)-4-Phosphopantothenoyl)-L-cysteine + H+ -> CO2 + Pantetheine 4'-phosphate  (cytosol)
   Genes: WP_013444448.1

65. Pantetheine-phosphate adenylyltransferase, EC 2.7.7.3
   ATP + H+ + Pantetheine 4'-phosphate -> Dephospho-CoA + Diphosphate  (cytosol)
   Genes: WP_013445996.1

66. Dephospho-CoA kinase, EC 2.7.1.24
   ATP + Dephospho-CoA -> ADP + Coenzyme A + H+  (cytosol)
   Genes: WP_013444372.1

67. L-aspartate oxidase, EC 1.4.3.16
   L-Aspartate + O2 -> H+ + Hydrogen peroxide + Iminoaspartate  (cytosol)

68. Quinolinate synthase, EC 2.5.1.72
   Dihydroxyacetone phosphate + Iminoaspartate -> 2 H2O + Phosphate + Quinolinate  (cytosol)
   Genes: WP_013445586.1

69. Nicotinate-nucleotide diphosphorylase (carboxylating), EC 2.4.2.19
   2 H+ + 5-Phospho-alpha-D-ribose 1-diphosphate + Quinolinate -> CO2 + Nicotinate D-ribonucleotide + Diphosphate  (cytosol)
   Genes: WP_013443719.1

70. Cobinamide adenyltransferase, EC 2.5.1.17
   ATP + Cobinamide + H+ <-> Adenosyl cobinamide + Inorganic triphosphate  (cytosol)
   Genes: WP_013444312.1 or WP_013446075.1

71. Cob(I)alamin adenosyltransferase, EC 2.5.1.17
   ATP + Cob(I)alamin + H+ <-> Adenosylcobalamin + Inorganic triphosphate  (cytosol)
   Genes: WP_013444312.1 or WP_013446075.1

72. Cobinamide adenyltransferase
   ATP + Cobinamide + H2O -> Adenosyl cobinamide + Phosphate + Diphosphate  (cytosol)

73. Cob(I)alamin adenosyltransferase, EC 2.5.1.17
   ATP + Cob(I)alamin + H2O -> Adenosylcobalamin + Phosphate + Diphosphate  (cytosol)

74. 3,4-Dihydroxy-2-butanone-4-phosphate synthase, EC 4.1.99.12
   D-Ribulose 5-phosphate -> 3,4-dihydroxy-2-butanone 4-phosphate + Formate + H+  (cytosol)
   Genes: WP_013444508.1

75. Riboflavin synthase, EC 2.5.1.78
   4-(1-D-Ribitylamino)-5-aminouracil + 3,4-dihydroxy-2-butanone 4-phosphate -> 6,7-Dimethyl-8-(1-D-ribityl)lumazine + 2 H2O + Phosphate  (cytosol)
   Genes: WP_013444335.1 and WP_013444990.1

76. Riboflavin synthase, EC 2.5.1.9
   2 6,7-Dimethyl-8-(1-D-ribityl)lumazine -> 4-(1-D-Ribitylamino)-5-aminouracil + Riboflavin  (cytosol)
   Genes: WP_013444335.1 or (WP_013444335.1 and WP_013444990.1)

77. Riboflavin kinase, EC 2.7.1.26
   ATP + Riboflavin -> ADP + FMN + H+  (cytosol)
   Genes: WP_013446255.1

78. FMN adenylyltransferase, EC 2.7.7.2
   ATP + FMN + H+ -> Flavin adenine dinucleotide oxidized + Diphosphate  (cytosol)
   Genes: WP_013446255.1

79. FMN reductase, EC 1.5.1.42
   FMN + H+ + Nicotinamide adenine dinucleotide - reduced -> Reduced FMN + Nicotinamide adenine dinucleotide  (cytosol)
   Genes: WP_013445524.1

80. Erythrose 4-phosphate dehydrogenase, EC 1.2.1.72
   D-Erythrose 4-phosphate + H2O + Nicotinamide adenine dinucleotide <-> 4-Phospho-D-erythronate + 2 H+ + Nicotinamide adenine dinucleotide - reduced  (cytosol)
   Genes: WP_013444893.1

81. Erythronate 4-phosphate (4per) dehydrogenase, EC 1.1.1.290
   4-Phospho-D-erythronate + Nicotinamide adenine dinucleotide <-> H+ + Nicotinamide adenine dinucleotide - reduced + 2-Oxo-3-hydroxy-4-phosphobutanoate  (cytosol)
   Genes: WP_013444093.1

82. GDP diphosphokinase, EC 2.7.6.5
   ATP + GDP -> AMP + H+ + Guanosine 3',5'-bis(diphosphate)  (cytosol)
   Genes: WP_013445393.1

83. Guanosine-3',5'-bis(diphosphate) 3'-diphosphatase, EC 3.1.7.2
   H2O + Guanosine 3',5'-bis(diphosphate) -> GDP + Diphosphate  (cytosol)
   Genes: WP_013444569.1 or WP_013445393.1

84. Glutathione hydralase (periplasmic), EC 3.4.19, 3.4.19.13
   Reduced glutathione + H2O -> Cys-Gly + L-Glutamate  (periplasm)
   Genes: WP_041620336.1

85. GTP cyclohydrolase I, EC 3.5.4.16
   GTP + H2O -> 2-Amino-4-hydroxy-6-(erythro-1,2,3-trihydroxypropyl)dihydropteridine triphosphate + Formate + H+  (cytosol)
   Genes: WP_013445886.1

86. Dihydroneopterin triphosphate pyrophosphatase, EC 3.6.1.67
   2-Amino-4-hydroxy-6-(erythro-1,2,3-trihydroxypropyl)dihydropteridine triphosphate + H2O -> Dihydroneopterin monophosphate + H+ + Diphosphate  (cytosol)
   Genes: WP_013445368.1 or WP_013445651.1

87. Dihydroneopterin monophosphate dephosphorylase, EC 3.6.1.-
   Dihydroneopterin monophosphate + H2O -> Dihydroneopterin + Phosphate  (cytosol)
   Genes: WP_013445368.1 or WP_013445651.1

88. Dihydroneopterin aldolase reversible, EC 4.1.2.25
   Dihydroneopterin <-> 6-hydroxymethyl dihydropterin + Glycolaldehyde  (cytosol)

89. 6-hydroxymethyl-dihydropterin pyrophosphokinase, EC 2.7.6.3
   6-hydroxymethyl dihydropterin + ATP -> 6-hydroxymethyl-dihydropterin pyrophosphate + AMP + H+  (cytosol)
   Genes: WP_013446239.1

90. GTP cyclohydrolase II (25drapp), EC 3.5.4.25
   GTP + 3 H2O -> 2,5-Diamino-6-(ribosylamino)-4-(3H)-pyrimidinone 5'-phosphate + Formate + 2 H+ + Diphosphate  (cytosol)
   Genes: WP_013444508.1

91. Diaminohydroxyphosphoribosylaminopryrimidine deaminase (25drapp), EC 3.5.4.26
   2,5-Diamino-6-(ribosylamino)-4-(3H)-pyrimidinone 5'-phosphate + H+ + H2O -> 5-Amino-6-(5'-phosphoribosylamino)uracil + Ammonium  (cytosol)
   Genes: WP_013444883.1

92. 5-amino-6-(5-phosphoribosylamino)uracil reductase, EC 1.1.1.193
   5-Amino-6-(5'-phosphoribosylamino)uracil + H+ + Nicotinamide adenine dinucleotide phosphate - reduced -> 5-Amino-6-(5'-phosphoribitylamino)uracil + Nicotinamide adenine dinucleotide phosphate  (cytosol)
   Genes: WP_013444883.1

93. Pyrimidine phosphatase, EC 3.1.3.-
   5-Amino-6-(5'-phosphoribitylamino)uracil + H2O -> 4-(1-D-Ribitylamino)-5-aminouracil + Phosphate  (cytosol)

94. GTP diphosphokinase, EC 2.7.6.5
   ATP + GTP -> AMP + Guanosine 3'-diphosphate 5'-triphosphate + H+  (cytosol)
   Genes: WP_013445393.1

95. Guanosine 3'-diphosphate 5'-triphosphate 3'-diphosphatase, EC 3.1.7.2
   Guanosine 3'-diphosphate 5'-triphosphate + H2O -> GTP + Diphosphate  (cytosol)
   Genes: WP_013444569.1 or WP_013445393.1

96. Isochorismate synthase, EC 5.4.4.2
   Chorismate <-> Isochorismate  (cytosol)
   Genes: WP_013445049.1

97. 3-methyl-2-oxobutanoate hydroxymethyltransferase, EC 2.1.2.11
   3-Methyl-2-oxobutanoate + H2O + 5,10-Methylenetetrahydrofolate -> 2-Dehydropantoate + 5,6,7,8-Tetrahydrofolate  (cytosol)
   Genes: WP_013444354.1

98. 2-dehydropantoate 2-reductase, EC 1.1.1.169
   2-Dehydropantoate + H+ + Nicotinamide adenine dinucleotide phosphate - reduced -> Nicotinamide adenine dinucleotide phosphate + (R)-Pantoate  (cytosol)
   Genes: WP_013443671.1 or WP_013444523.1

99. NAD diphosphatase, EC 3.6.1.9
   H2O + Nicotinamide adenine dinucleotide -> AMP + 2 H+ + NMN  (cytosol)
   Genes: WP_013444580.1 or WP_013444978.1

100. Nicotinamide-nucleotide adenylyltransferase, EC 2.7.7.18
   ATP + H+ + NMN -> Nicotinamide adenine dinucleotide + Diphosphate  (cytosol)
   Genes: WP_013444209.1 or WP_013445898.1 or WP_013446302.1

101. NAD kinase, EC 2.7.1.23
   ATP + Nicotinamide adenine dinucleotide -> ADP + H+ + Nicotinamide adenine dinucleotide phosphate  (cytosol)
   Genes: WP_013446363.1

102. NAD synthase (nh3), EC 6.3.1.5
   ATP + Deamino-NAD+ + Ammonium -> AMP + H+ + Nicotinamide adenine dinucleotide + Diphosphate  (cytosol)
   Genes: WP_013444422.1 or WP_013444794.1

103. Nmn hydrolysis, EC 3.1.3.5
   H2O + NMN -> Phosphate + N Ribosylnicotinamide C11H15N2O5  (extracellular space)
   Genes: WP_013444070.1

104. Nicotinamidase, EC 3.5.1.19
   H2O + Nicotinamide -> Nicotinate + Ammonium  (cytosol)
   Genes: WP_013446438.1

105. Ribosylnicotinamide kinase, EC 2.7.1.22
   ATP + N Ribosylnicotinamide C11H15N2O5 -> ADP + H+ + NMN  (cytosol)
   Genes: WP_013445898.1

106. Thiamine kinase, EC 2.7.1.89
   ATP + Thiamin -> ADP + H+ + Thiamin monophosphate  (cytosol)

107. Thiamine-phosphate kinase, EC 2.7.4.16
   ATP + Thiamin monophosphate -> ADP + Thiamine diphosphate  (cytosol)
   Genes: WP_013445722.1

108. Iron-sulfur cluster damage (peroxide, spontaneous)
   2 [4Fe-4S] iron-sulfur cluster + 2 H+ + Hydrogen peroxide -> 2 [3Fe-4S] damaged iron-sulfur cluster + 2 Fe3+ + 2 H2O  (cytosol)
   Genes: none (spontaneous)

109. Iron-sulfur cluster repair
   [3Fe-4S] damaged iron-sulfur cluster + Fe2+ -> [4Fe-4S] iron-sulfur cluster  (cytosol)
   Genes: WP_013445601.1

Subsystem: Cofactor and Prosthetic Group Biosynthesis